Arginine and proline metabolism in Novosphingobium barchaimii NS277
Subsystem of EMBL GEMs Novosphingobium barchaimii NS277, a genome-scale metabolic model of Novosphingobium barchaimii NS277. It holds 29 reactions and 26 genes.
The model file names no subsystems; reactions are grouped by the subsystem or pathway that their identifiers have in BiGG, VMH, KEGG or MetaCyc, so a group may be only a fragment of its pathway.

- N2-Acetyl-L-ornithine + H2O → Acetate + Ornithine in the cytosol. Acetylornithine deacetylase (EC 3.5.1.16), encoded by WP_058735121.1.
- Carbamoyl phosphate + Ornithine ⇌ L-Citrulline + H+ + Phosphate in the cytosol. Ornithine carbamoyltransferase (EC 2.1.3.3), encoded by WP_058735706.1.
- L-Aspartate + ATP + L-Citrulline → AMP + N(omega)-(L-Arginino)succinate + H+ + Diphosphate in the cytosol. Argininosuccinate synthase (EC 6.3.4.5), encoded by WP_058735351.1.
- N(omega)-(L-Arginino)succinate ⇌ L-Arginine + Fumarate in the cytosol. Argininosuccinate lyase (EC 4.3.2.1), encoded by WP_058736847.1.
- L-Arginine + Succinyl-CoA → Coenzyme A + H+ + N2-Succinyl-L-arginine in the cytosol. Arginine succinyltransferase (EC 2.3.1.109), encoded by WP_058736083.1.
- 2 H+ + 2 H2O + N2-Succinyl-L-arginine → CO2 + 2 Ammonium + N2-Succinyl-L-ornithine in the cytosol. Succinylarginine dihydrolase (EC 3.5.3.23), encoded by WP_058735705.1 or WP_058736082.1.
- 2-Oxoglutarate + N2-Succinyl-L-ornithine → L-Glutamate + N2-Succinyl-L-glutamate 5-semialdehyde in the cytosol. Succinylornithine transaminase (EC 2.6.1.81), encoded by WP_058735705.1 or WP_058736082.1.
- Acetyl-CoA + L-Glutamate → N-Acetyl-L-glutamate + Coenzyme A + H+ in the cytosol. N-acetylglutamate synthase (EC 2.3.1.1), encoded by WP_058737983.1.
- N-Acetyl-L-glutamate + ATP → N-Acetyl-L-glutamyl 5-phosphate + ADP in the cytosol. Acetylglutamate kinase (EC 2.7.2.8), encoded by WP_058736304.1.
- N-Acetyl-L-glutamate 5-semialdehyde + Nicotinamide adenine dinucleotide phosphate + Phosphate ⇌ N-Acetyl-L-glutamyl 5-phosphate + H+ + Nicotinamide adenine dinucleotide phosphate - reduced in the cytosol. N-acetyl-g-glutamyl-phosphate reductase (EC 1.2.1.38), encoded by WP_058735257.1.
- N2-Acetyl-L-ornithine + 2-Oxoglutarate ⇌ N-Acetyl-L-glutamate 5-semialdehyde + L-Glutamate in the cytosol. Acetylornithine transaminase (EC 2.6.1.11), encoded by WP_058735705.1.
- N-Acetyl-L-glutamate 5-semialdehyde + H2O → Acetate + L-Glutamate 5-semialdehyde in the cytosol. N-acetylornithine deacetylase, encoded by WP_058735121.1.
- L-Glutamate 5-semialdehyde → 1-Pyrroline-5-carboxylate + H+ + H2O in the cytosol. L-glutamate 5-semialdehyde dehydratase (spontaneous), spontaneous (no gene).
- 1-Pyrroline-5-carboxylate + 2 H2O + Nicotinamide adenine dinucleotide → L-Glutamate + H+ + Nicotinamide adenine dinucleotide - reduced in the cytosol. 1-pyrroline-5-carboxylate dehydrogenase (EC 1.5.1.12), encoded by WP_058735311.1.
- ATP + L-Glutamate → ADP + L-Glutamate 5-phosphate in the cytosol. Glutamate 5-kinase (EC 2.7.2.11), encoded by WP_058735160.1.
- L-Glutamate 5-phosphate + H+ + Nicotinamide adenine dinucleotide phosphate - reduced → L-Glutamate 5-semialdehyde + Nicotinamide adenine dinucleotide phosphate + Phosphate in the cytosol. Glutamate-5-semialdehyde dehydrogenase (EC 1.2.1.41), encoded by WP_058737411.1.
- 1-Pyrroline-5-carboxylate + 2 H+ + Nicotinamide adenine dinucleotide phosphate - reduced → Nicotinamide adenine dinucleotide phosphate + L-Proline in the cytosol. Pyrroline-5-carboxylate reductase (EC 1.5.1.2), encoded by WP_058735164.1.
- Flavin adenine dinucleotide oxidized + L-Proline → 1-Pyrroline-5-carboxylate + Flavin adenine dinucleotide reduced + H+ in the cytosol. Proline dehydrogenase (EC 1.5.99.8), encoded by WP_058735311.1.
- 1-Pyrroline-5-carboxylate + 2 H+ + Nicotinamide adenine dinucleotide - reduced → Nicotinamide adenine dinucleotide + L-Proline in the cytosol. Pyrroline-5-carboxylate reductase(nadh) (EC 1.5.99.8), encoded by WP_058735164.1.
- H2O + Nicotinamide adenine dinucleotide + N2-Succinyl-L-glutamate 5-semialdehyde → 2 H+ + Nicotinamide adenine dinucleotide - reduced + N2-Succinyl-L-glutamate in the cytosol. Succinylglutamic semialdehyde dehydrogenase (EC 1.2.1.71), encoded by WP_058736085.1.
- H2O + N2-Succinyl-L-glutamate → L-Glutamate + Succinate in the cytosol. Succinylglutamate desuccinylase (EC 3.5.1.96), no gene assigned.
- Ornithine → Ammonium + L-Proline in the cytosol. Ornithine cyclodeaminase (EC 4.3.1.12), encoded by WP_058736362.1.
- H+ + Ornithine → CO2 + Putrescine in the cytosol. Ornithine Decarboxylase (EC 4.1.1.17), encoded by WP_058735375.1.
- 2-Oxoglutarate + Putrescine → 4-Aminobutanal + L-Glutamate in the cytosol. Putrescine Transaminase (EC 2.6.1.82), no gene assigned.
- 4-Aminobutanal + H2O + Nicotinamide adenine dinucleotide → 4-Aminobutanoate + 2 H+ + Nicotinamide adenine dinucleotide - reduced in the cytosol. Aminobutyraldehyde dehydrogenase (EC 1.2.1.3), encoded by WP_058736272.1.
- H2O + L-Prolinylglycine → Glycine + L-Proline in the cytosol. Aminopeptidase (pro-gly), encoded by WP_058735255.1 or WP_058735604.1 or WP_058735937.1.
- 2 ATP + L-Glutamine + H2O + Bicarbonate → 2 ADP + Carbamoyl phosphate + L-Glutamate + 2 H+ + Phosphate in the cytosol. Carbamoyl-phosphate synthase (glutamine-hydrolysing) (EC 6.3.5.5), encoded by WP_058736943.1 or WP_058736945.1 or (WP_058736943.1 and WP_058736945.1).
- H2O + Nicotinamide adenine dinucleotide + Succinic semialdehyde → 2 H+ + Nicotinamide adenine dinucleotide - reduced + Succinate in the cytosol. Succinate-semialdehyde dehydrogenase (NAD) (EC 1.2.1.24), encoded by WP_058736280.1.
- H2O + Nicotinamide adenine dinucleotide phosphate + Succinic semialdehyde → 2 H+ + Nicotinamide adenine dinucleotide phosphate - reduced + Succinate in the cytosol. Succinate-semialdehyde dehydrogenase (NADP) (EC 1.2.1.79), encoded by WP_058736280.1 or WP_058736753.1 or WP_058736799.1.